Organism: Saccharomyces cerevisiae S288C
Source: YMDB

## Proteins
Probable 1-acyl-sn-glycerol-3-phosphate acyltransferase (SLC1, YDL052C, P33333); Glycerol-3-phosphate O-acyltransferase 1 (GPT1, YBL011W, P32784); Glycerol-3-phosphate O-acyltransferase 2 (GPT2, YKR067W, P36148); Lysophospholipid acyltransferase (ALE1, YOR175C, Q08548); CDP-diacylglycerol--glycerol-3-phosphate 3-phosphatidyltransferase (PGS1, YCL004W, P25578); Phosphatidate cytidylyltransferase (CDS1, YBR029C, P38221); Cardiolipin synthase (CRD1, YDL142C, Q07560); Lipase 5 (TGL5, YOR081C, Q12043); Lipase 4 (TGL4, YKR089C, P36165); Phosphatidylglycerophosphatase GEP4, mitochondrial (GEP4, YHR100C, P38812); Taz1p (N1NWI7); Cld1p (N1P9W4); Mitochondrial distribution and morphology protein 35 (MDM35, YKL053C-A, O60200); Mitochondrial distribution and morphology protein 10 (MDM10, YAL010C, P18409); Maintenance of mitochondrial morphology protein 1 (MMM1, YLL006W, P41800); Mitochondrial distribution and morphology protein 34 (MDM34, YGL219C, P53083); Phosphatidate cytidylyltransferase, mitochondrial (TAM41, YGR046W, P53230); Protein UPS1, mitochondrial (UPS1, YLR193C, Q05776); Lysophosphatidic acid:oleoyl-CoA acyltransferase 1 (LOA1, YPR139C, Q06508); Mitochondrial distribution and morphology protein 12 (MDM12, YOL009C, Q92328)

## Metabolites
Coenzyme A; Glycerol 3-phosphate; Pyrophosphate; LPA(16:0/0:0); Cytidine triphosphate; Palmityl-CoA; Dihydroxyacetone phosphate; Cytidine monophosphate; NADPH; NADP; hexadec-2-enoyl-CoA; palmitoyl-CoA; hydron; water; phosphate; PA(16:0/16:1(9Z)); CL(14:1(9Z)/15:1(9Z)/20:0/23:1(9Z)); 1-MLCL(0:0/16:0/16:0/16:0); 2-MLCL(16:0/16:0/16:0/0:0); CDP-DG(14:1(9Z)/15:1(9Z)); CDP-DG(20:0/23:1(9Z)); PA(14:1(9Z)/15:1(9Z)); PGP(16:0/16:0); PG(16:0/16:0); Glycerone phosphate

## Reactions of these enzymes among the pathway's metabolites
1. PA(14:1(9Z)/15:1(9Z)) + Hydrogen Ion + Cytidine triphosphate => Pyrophosphate + CDP-DG(14:1(9Z)/15:1(9Z)); enzyme: Phosphatidate cytidylyltransferase (CDS1), Phosphatidate cytidylyltransferase, mitochondrial (TAM41)
2. CDP-DG(14:1(9Z)/15:1(9Z)) + Glycerol 3-phosphate => PGP(16:0/16:0) + Hydrogen Ion + Cytidine monophosphate; enzyme: CDP-diacylglycerol--glycerol-3-phosphate 3-phosphatidyltransferase (PGS1)
3. PGP(16:0/16:0) + water => phosphate + PG(16:0/16:0); enzyme: Phosphatidylglycerophosphatase GEP4, mitochondrial (GEP4)
4. PG(16:0/16:0) + CDP-DG(20:0/23:1(9Z)) => Cytidine monophosphate + Hydrogen Ion + CL(14:1(9Z)/15:1(9Z)/20:0/23:1(9Z)); enzyme: Cardiolipin synthase (CRD1)
5. CL(14:1(9Z)/15:1(9Z)/20:0/23:1(9Z)) => 1-MLCL(0:0/16:0/16:0/16:0); enzyme: Cld1p (N1P9W4)
6. 2-MLCL(16:0/16:0/16:0/0:0) => CL(14:1(9Z)/15:1(9Z)/20:0/23:1(9Z)); enzyme: Taz1p (N1NWI7)

Pathway: Cardiolipin Biosynthesis CL(14:1(9Z)/15:1(9Z)/20:0/23:1(9Z)) (PW010982)